Path2Models BMID000000141694: Purine metabolism
Organism: Methanoplanus petrolearius (strain DSM 11571 / OCM 486 / SEBR 4847)
67 reactions and 100 genes.
The model assigns no subsystems; reactions are grouped by the KEGG pathway of their KEGG reaction, so a group may be only a fragment of its pathway. Arrows are two-way because the pipeline did not curate directions.

reaction | equation | compartment | EC | gene rule | PMID
ATP:D-ribose-5-phosphate diphosphotransferase | H(+) + AMP + 5-phosphoribosyl diphosphate <-> ATP + D-ribose 5-phosphate | intracellular | 2.7.6.1 | MPET_RS01065 or MetaCyc_GHOF_213_MONOMER | -
D-Ribose 1,5-phosphomutase | alpha-D-ribose 1-phosphate(2-) <-> D-ribose 5-phosphate | intracellular | 5.4.2.2, 5.4.2.7 | glmM | -
ADP-ribose ribophosphohydrolase | H2O + ADP-D-ribose <-> 2 H(+) + AMP + D-ribose 5-phosphate | intracellular | 3.6.1.-, 3.6.1.13, 3.6.1.21, 3.6.1.53 | MPET_RS03090 | -
5-phosphoribosylamine:diphosphate phospho-alpha-D-ribosyltransferase (glutamate-amidating) | H2O + L-glutamine zwitterion + 5-phosphoribosyl diphosphate <-> diphosphate(3-) + 5-phosphonato-D-ribosylaminium(1-) + L-glutamate | intracellular | 2.4.2.14 | purF or MetaCyc_GHOF_2714_MONOMER | -
Xanthosine-5'-phosphate:L-glutamine amido-ligase (AMP-forming) | H2O + 5'-xanthylate(2-) + ATP + L-glutamine zwitterion <-> 2 H(+) + diphosphate(3-) + GMP(3-) + AMP + L-glutamate | intracellular | 6.3.4.1, 6.3.5.2 | MPET_RS03455 or guaA or MetaCyc_GHOF_694_MONOMER or MetaCyc_GHOF_2442_MONOMER | -
5'-Phosphoribosylformylglycinamide:L-glutamine amido-ligase (ADP-forming) | H2O + ATP + L-glutamine zwitterion + N(2)-formyl-N(1)-(5-phospho-D-ribosyl)glycinamide(2-) <-> H(+) + 2-(Formamido)-N1-(5-prime-phosphoribosyl)acetamidine + ADP + L-glutamate + phosphate | intracellular | 6.3.5.3 | purL or purS or purQ or MetaCyc_GHOF_598_MONOMER or MetaCyc_GHOF_727_MONOMER or MetaCyc_GHOF_728_MONOMER | -
2-(Formamido)-N1-(5-phosphoribosyl)acetamidine cyclo-ligase (ADP-forming) | H(+) + ATP + 2-(Formamido)-N1-(5-prime-phosphoribosyl)acetamidine <-> H(+) + 5-amino-1-(5-phosphonato-D-ribosyl)imidazol-3-ium + ADP + phosphate | intracellular | 6.3.3.1 | purM or MetaCyc_GHOF_2707_MONOMER | -
1-(5-phospho-D-ribosyl)-5-amino-4-imidazolecarboxylate carboxy-lyase | 2 H(+) + 5-amino-1-(5-phosphonato-D-ribosyl)imidazole-4-carboxylate <-> CO(2) + 5-amino-1-(5-phosphonato-D-ribosyl)imidazol-3-ium | intracellular | 4.1.1.21 | MetaCyc_GHOF_327_MONOMER | -
ATP:carbamate phosphotransferase | 2 H(+) + carbamoyl phosphate(2-) + ADP <-> CO(2) + NH4(+) + ATP | intracellular | 2.7.2.2 | arcC or MetaCyc_GHOF_189_MONOMER | -
Adenine aminohydrolase | H(+) + adenine + H2O <-> NH4(+) + hypoxanthine | intracellular | 3.5.4.2 | ade or MetaCyc_GHOF_1687_MONOMER | -
IMP:diphosphate phospho-D-ribosyltransferase | hypoxanthine + 5-phosphoribosyl diphosphate <-> diphosphate(3-) + IMP(2-) | intracellular | 2.4.2.8 | - | -
IMP:L-aspartate ligase (GDP-forming) | H(+) + IMP(2-) + L-aspartate(1-) + GTP <-> 2 H(+) + GDP(2-) + N(6)-(1,2-dicarboxylatoethyl)-AMP(4-) + phosphate | intracellular | 6.3.4.4 | MPET_RS00035 or MetaCyc_GHOF_7_MONOMER | -
N6-(1,2-dicarboxyethyl)AMP AMP-lyase (fumarate-forming) | AMP + fumarate(2-) <-> N(6)-(1,2-dicarboxylatoethyl)-AMP(4-) | intracellular | 4.3.2.2 | purB or MetaCyc_GHOF_1959_MONOMER | -
2'-Deoxyguanosine 5'-diphosphate:oxidized-thioredoxin 2'-oxidoreductase | thioredoxin + GDP(2-) <-> thioredoxin disulfide + H2O + dGDP | intracellular | 1.17.4.1 | MPET_RS05605 | -
ATP:dGDP phosphotransferase | H(+) + ATP + dGDP <-> dGTP(3-) + ADP | intracellular | 2.7.4.6 | ndk or MetaCyc_GHOF_2152_MONOMER | -
2'-Deoxyguanosine 5'-triphosphate:oxydized-thioredoxin 2'-oxidoreductase | thioredoxin + GTP <-> thioredoxin disulfide + H2O + dGTP(3-) | intracellular | 1.17.4.2 | nrdD | -
Deoxyguanosine 5'-triphosphate:DNA deoxynucleotidyltransferase (DNA-directed) | diphosphate(3-) + DNA <-> dGTP(3-) + DNA | intracellular | 2.7.7.7 | MPET_RS00245 or MPET_RS02160 or MPET_RS06510 or MPET_RS09745 | -
dGTP triphosphohydrolase | H2O + dGTP(3-) <-> H(+) + triphosphate(4-) + 2'-deoxyguanosine | intracellular | 3.1.5.1 | MPET_RS08065 | -
2'-Deoxyguanosine 5'-monophosphate phosphohydrolase | H2O + dGMP(2-) <-> 2'-deoxyguanosine + phosphate | intracellular | 3.1.3.2, 3.1.3.31, 3.1.3.5, 3.1.3.6, 3.6.1.11 | surE | -
ATP:deoxyguanosine 5'-phosphotransferase | H(+) + dGMP(2-) + ADP <-> ATP + 2'-deoxyguanosine | intracellular | 2.7.1.113, 2.7.1.74 | surE | -
2'-Deoxyguanosine 5'-triphosphate diphosphohydrolase | H2O + dGTP(3-) <-> H(+) + diphosphate(3-) + dGMP(2-) | intracellular | 3.5.4.25, 3.6.1.-, 3.6.1.19, 3.6.1.23, 3.6.1.55, 3.6.1.56 | rdgB | -
ATP diphosphate-lyase (cyclizing; 3',5'-cyclic-AMP-forming) | ATP <-> diphosphate(3-) + 3',5'-cyclic AMP(1-) | intracellular | 4.6.1.1 | cyaB or MetaCyc_GHOF_2122_MONOMER | -
ATP:polynucleotide adenylyltransferase | ATP + A 3'-phosphopolynucleotide <-> diphosphate(3-) + A 3'-phosphopolynucleotide | intracellular | 2.7.7.19, 2.7.7.48, 2.7.7.6 | MPET_RS00465 or spt4 or MPET_RS02960 or MPET_RS03820 or MPET_RS03840 or MPET_RS14800 or MPET_RS04905 or rpoA2 or MPET_RS08765 or rpoB or MPET_RS08775 or MPET_RS08780 or MPET_RS09395 or MPET_RS03955 | -
GTP:RNA guanylyltransferase (DNA-directed) | A 3'-phosphopolynucleotide + GTP <-> diphosphate(3-) + A 3'-phosphopolynucleotide | intracellular | 2.7.7.48, 2.7.7.6 | MPET_RS00465 or spt4 or MPET_RS02960 or MPET_RS03820 or MPET_RS03840 or MPET_RS14800 or MPET_RS04905 or rpoA2 or MPET_RS08765 or rpoB or MPET_RS08775 or MPET_RS08780 or MPET_RS09395 or MPET_RS03955 | -
Deoxyadenosine 5'-triphosphate:DNA deoxynucleotidyltransferase (DNA-directed) | diphosphate(3-) + DNA <-> dATP + DNA | intracellular | 2.7.7.7 | MPET_RS00245 or MPET_RS02160 or MPET_RS06510 or MPET_RS09745 | -
2'-Deoxyadenosine 5'-triphosphate:oxydized-thioredoxin 2'-oxidoreductase | thioredoxin + ATP <-> thioredoxin disulfide + H2O + dATP | intracellular | 1.17.4.2 | nrdD | -
ATP:dADP phosphotransferase | ATP + dADP <-> dATP + ADP | intracellular | 2.7.4.6 | ndk or MetaCyc_GHOF_2152_MONOMER | -
dATP:pyruvate 2-O-phosphotransferase | pyruvate + dATP <-> H(+) + dADP + phosphoenolpyruvate | intracellular | 2.7.1.40 | ndk | -
2'-Deoxyadenosine 5'-diphosphate:oxidized-thioredoxin 2'-oxidoreductase | thioredoxin + ADP <-> thioredoxin disulfide + H2O + dADP | intracellular | 1.17.4.1 | MPET_RS05605 or MetaCyc_GHOF_1122_MONOMER | -
ATP:dAMP phosphotransferase | dADP + ADP <-> ATP + dAMP | intracellular | 2.7.4.11, 2.7.4.3 | MPET_RS11160 | -
2'-Deoxyadenosine 5'-monophosphate phosphohydrolase | H2O + dAMP <-> 2'-deoxyadenosine + phosphate | intracellular | 3.1.3.5 | surE | -
ATP:deoxyadenosine 5'-phosphotransferase | H(+) + dAMP + ADP <-> ATP + 2'-deoxyadenosine | intracellular | 2.7.1.74, 2.7.1.76 | surE | -
ATP:pyruvate 2-O-phosphotransferase | pyruvate + ATP <-> H(+) + ADP + phosphoenolpyruvate | intracellular | 2.7.1.40 | ndk or ppsA | -
GTP:pyruvate 2-O-phosphotransferase | H(+) + pyruvate + GTP <-> H(+) + GDP(2-) + phosphoenolpyruvate | intracellular | 2.7.1.40 | ndk | -
ATP:GDP phosphotransferase | H(+) + GTP + ADP <-> ATP + GDP(2-) | intracellular | 2.7.4.6, 2.7.4.8 | ndk or MetaCyc_GHOF_2152_MONOMER | -
GTP phosphohydrolase | H(+) + H2O + GTP <-> H(+) + GDP(2-) + phosphate | intracellular | 3.6.1.15, 3.6.1.3, 3.6.1.5, 3.6.5.-, 3.6.5.1, 3.6.5.2, 3.6.5.3, 3.6.5.4, 3.6.5.5, 3.6.5.6, 3.6.5.n1 | MetaCyc_GHOF_2144_MONOMER or MetaCyc_GHOF_2227_MONOMER or MetaCyc_GHOF_1088_MONOMER | -
dGTP:pyruvate 2-O-phosphotransferase | pyruvate + dGTP(3-) <-> H(+) + dGDP + phosphoenolpyruvate | intracellular | 2.7.1.40 | ndk | -
AMP:diphosphate phospho-D-ribosyltransferase | adenine + 5-phosphoribosyl diphosphate <-> diphosphate(3-) + AMP | intracellular | 2.4.2.7, 2.4.2.8 | hpt or MetaCyc_GHOF_346_MONOMER | -
Xanthosine-5'-phosphate:ammonia ligase (AMP-forming) | 2 H(+) + diphosphate(3-) + GMP(3-) + AMP <-> NH4(+) + 5'-xanthylate(2-) + ATP | intracellular | 6.3.4.1, 6.3.5.2 | MPET_RS03455 or guaA or MetaCyc_GHOF_694_MONOMER | -
IMP:NAD+ oxidoreductase | H(+) + NADH(2-) + 5'-xanthylate(2-) <-> IMP(2-) + H2O + NAD(+) | intracellular | 1.1.1.205 | MPET_RS09250 or guaB or MetaCyc_GHOF_2413_MONOMER | -
Inosine 5'-monophosphate phosphohydrolase | inosine + phosphate <-> IMP(2-) + H2O | intracellular | 3.1.3.1, 3.1.3.31, 3.1.3.5 | surE | -
Inosine 5'-triphosphate pyrophosphohydrolase | H2O + ITP(3-) <-> H(+) + diphosphate(3-) + IMP(2-) | intracellular | 3.6.1.-, 3.6.1.19, 3.6.1.8 | rdgB | -
IMP 1,2-hydrolase (decyclizing) | IMP(2-) + H2O <-> 5-formamido-1-(5-phospho-D-ribosyl)imidazole-4-carboxamide(2-) | intracellular | 2.1.2.3, 3.5.4.10 | purH | -
10-Formyltetrahydrofolate:5'-phosphoribosyl-5-amino-4-imidazolecarboxamide formyltransferase | 10-formyltetrahydrofolate(2-) + 5-amino-1-(5-phospho-D-ribosyl)imidazole-4-carboxamide(2-) <-> 5-formamido-1-(5-phospho-D-ribosyl)imidazole-4-carboxamide(2-) + (6S)-5,6,7,8-tetrahydrofolate | intracellular | 2.1.2.3 | purH or purN or MetaCyc_GHOF_681_MONOMER | -
5-formaminoimidazole-4-carboxamide-1-beta-D-ribofuranosyl 5'-monophosphate synthetase | ATP + 5-amino-1-(5-phospho-D-ribosyl)imidazole-4-carboxamide(2-) + formate <-> 5-formamido-1-(5-phospho-D-ribosyl)imidazole-4-carboxamide(2-) + ADP + phosphate | intracellular | 6.3.4.- | purH | -
10-Formyltetrahydrofolate:5'-phosphoribosylglycinamide formyltransferase | H(+) + N(2)-formyl-N(1)-(5-phospho-D-ribosyl)glycinamide(2-) + (6S)-5,6,7,8-tetrahydrofolate <-> 10-formyltetrahydrofolate(2-) + N(1)-(5-phospho-D-ribosyl)glycinamide(1-) | intracellular | 2.1.2.2 | purN or purH or MetaCyc_GHOF_1882_MONOMER | -
5-Phospho-D-ribosylamine:glycine ligase (ADP-forming) | H(+) + N(1)-(5-phospho-D-ribosyl)glycinamide(1-) + ADP + phosphate <-> glycine + ATP + 5-phosphonato-D-ribosylaminium(1-) | intracellular | 6.3.4.13 | purD or MetaCyc_GHOF_1343_MONOMER | -
GTP diphosphohydrolase (diphosphate-forming) | H2O + GTP <-> H(+) + diphosphate(3-) + GMP(3-) | intracellular | 3.5.4.25, 3.6.1.19, 3.6.1.55, 3.6.1.8, 3.6.1.9 | rdgB | -
Guanosine 5'-monophosphate phosphohydrolase | guanosine + phosphate <-> GMP(3-) + H2O | intracellular | 3.1.3.1, 3.1.3.2, 3.1.3.25, 3.1.3.31, 3.1.3.5, 3.1.3.6, 3.6.1.11 | surE | -
GMP:diphosphate 5-phospho-alpha-D-ribosyltransferase | guanine + 5-phosphoribosyl diphosphate <-> diphosphate(3-) + GMP(3-) | intracellular | 2.4.2.22, 2.4.2.7, 2.4.2.8 | hpt | -
XTP pyrophosphohydrolase | H(+) + diphosphate(3-) + 5'-xanthylate(2-) <-> XTP(3-) + H2O | intracellular | 3.6.1.-, 3.6.1.19 | rdgB | -
2'-Deoxyinosine-5'-triphosphate pyrophosphohydrolase | dITP + H2O <-> H(+) + diphosphate(3-) + dIMP | intracellular | 3.6.1.-, 3.6.1.19 | rdgB | -
GTP diphosphate-lyase (cyclizing; 3',5'-cyclic-GMP-forming) | diphosphate(3-) + 3',5'-cyclic GMP(1-) <-> GTP | intracellular | 4.6.1.1, 4.6.1.2 | cyaB | -
1-(5'-Phosphoribosyl)-5-amino-4-imidazolecarboxamide:pyrophosphate phosphoribosyltransferase | 5-phosphoribosyl diphosphate + 5-amino-4-imidazolecarboxyamide <-> diphosphate(3-) + 5-amino-1-(5-phospho-D-ribosyl)imidazole-4-carboxamide(2-) | intracellular | 2.4.2.7 | hpt | -
1-(5'-Phosphoribosyl)-5-amino-4-(N-succinocarboxamide)-imidazole AMP-lyase | (2S)-2-[5-amino-1-(5-O-phosphonato-beta-D-ribosyl)imidazole-4-carboxamido]succinate <-> 5-amino-1-(5-phospho-D-ribosyl)imidazole-4-carboxamide(2-) + fumarate(2-) | intracellular | 4.3.2.2 | purB or MetaCyc_GHOF_1959_MONOMER | -
ATP:sulfate adenylyltransferase | H(+) + ATP + sulfate <-> diphosphate(3-) + adenosine 5'-phosphosulfate | intracellular | 2.7.7.4 | MetaCyc_GHOF_705_MONOMER | -
Xanthosine 5'-phosphate phosphohydrolase | H2O + 5'-xanthylate(2-) <-> xanthosine + phosphate | intracellular | 3.1.3.5 | surE | -
1-(5-Phosphoribosyl)-5-amino-4-carboxyimidazole:L-aspartate ligase (ADP-forming) | H(+) + (2S)-2-[5-amino-1-(5-O-phosphonato-beta-D-ribosyl)imidazole-4-carboxamido]succinate + ADP + phosphate <-> ATP + L-aspartate(1-) + 5-amino-1-(5-phosphonato-D-ribosyl)imidazole-4-carboxylate | intracellular | 6.3.2.6 | purC or MetaCyc_GHOF_726_MONOMER | -
5-carboxyamino-1-(5-phospho-D-ribosyl)imidazole carboxymutase | 5-amino-1-(5-phosphonato-D-ribosyl)imidazole-4-carboxylate <-> 5-carboxylatoamino-1-(5-O-phosphonato-D-ribosyl)imidazole(3-) | intracellular | 5.4.99.18 | MPET_RS01620 | -
ATP:ADP phosphatransferase | ATP + ADP <-> ATP + ADP | intracellular | 2.4.2.12, 2.7.4.6, 3.6.4.10 | ndk | -
ATP:AMP phosphotransferase | AMP + ATP <-> 2 ADP | intracellular | 2.7.4.3 | MPET_RS11160 or MetaCyc_GHOF_2260_MONOMER or MetaCyc_GHOF_2439_MONOMER | -
ATP:IDP phosphotransferase | H(+) + ATP + IDP <-> ITP(3-) + ADP | intracellular | 2.7.4.6 | ndk | -
guanosine 3'-diphosphate 5'-triphosphate 5'-phosphohydrolase | 2 H(+) + guanosine 3',5'-bis(diphosphate) + phosphate <-> H(+) + guanosine 3'-diphosphate 5'-triphosphate + H2O | intracellular | 3.6.1.11, 3.6.1.40 | MPET_RS07560 or MetaCyc_GHOF_1523_MONOMER | -
ATP:dIDP phosphotransferase | dIDP + ATP <-> dITP + ADP | intracellular | 2.7.4.6 | ndk | -
ATP phosphohydrolase | H2O + ATP <-> H(+) + ADP + phosphate | intracellular | 3.6.3.6 | MPET_RS01145 or MPET_RS01150 or MPET_RS01155 or MPET_RS01160 or MPET_RS01165 or MPET_RS01170 or MPET_RS01175 or MPET_RS01180 or MPET_RS01185 or MetaCyc_GHOF_930_MONOMER or MetaCyc_GHOF_1184_MONOMER or MetaCyc_GHOF_1249_MONOMER or MetaCyc_GHOF_1303_MONOMER or MetaCyc_GHOF_1411_MONOMER or MetaCyc_GHOF_2362_MONOMER or MetaCyc_GHOF_2810_MONOMER or MetaCyc_GHOF_111_MONOMER or MetaCyc_GHOF_1705_MONOMER or MetaCyc_GHOF_1937_MONOMER or MetaCyc_GHOF_2128_MONOMER or MetaCyc_GHOF_2130_MONOMER | -
ATP:adenosine 5'-phosphotransferase | H(+) + AMP + ADP <-> adenosine + ATP | intracellular | 2.7.1.20, 2.7.1.74 | surE | -
Adenosine 5'-monophosphate phosphohydrolase | adenosine + phosphate <-> AMP + H2O | intracellular | 3.1.3.1, 3.1.3.2, 3.1.3.31, 3.1.3.5, 3.1.3.6, 3.6.1.11, 3.6.1.5, 3.6.1.9 | surE | -